Transport [c, mm] in Saccharomyces cerevisiae S288C
Subsystem of tarmod2 (hongzhonglu/AlphaGEM), a genome-scale metabolic model of Saccharomyces cerevisiae S288C. It holds 15 reactions and 4 genes.

1. H2O transport, cytoplasm-mitochondrial membrane (r_3668)
   H2O [cytosol] ⇌ H2O [mitochondrial membrane]
   MetaNetX MNXR98641

2. carbon dioxide transport, cytoplasm-mitochondrial membrane (r_3669)
   CO2 [cytosol] ⇌ CO2 [mitochondrial membrane]
   MetaNetX MNXR96810

3. palmitoleoyl-CoA transport, cytoplasm-mitochondrial membrane (r_3670)
   palmitoleoyl-CoA(4-) [cytosol] ⇌ palmitoleoyl-CoA(4-) [mitochondrial membrane]

4. oleoyl-CoA transport, cytoplasm-mitochondrial membrane (r_3671)
   oleoyl-CoA [cytosol] ⇌ oleoyl-CoA [mitochondrial membrane]
   MetaNetX MNXR128426

5. diglyceride (1-16:0, 2-16:1) transport, mitochondrial membrane-cytoplasm (r_3672)
   diglyceride (1-16:0, 2-16:1) [mitochondrial membrane] ⇌ diglyceride (1-16:0, 2-16:1) [cytosol]

6. diglyceride (1-16:1, 2-16:1) transport, mitochondrial membrane-cytoplasm (r_3673)
   diglyceride (1-16:1, 2-16:1) [mitochondrial membrane] ⇌ diglyceride (1-16:1, 2-16:1) [cytosol]

7. diglyceride (1-18:0, 2-16:1) transport, mitochondrial membrane-cytoplasm (r_3674)
   diglyceride (1-18:0, 2-16:1) [mitochondrial membrane] ⇌ diglyceride (1-18:0, 2-16:1) [cytosol]

8. diglyceride (1-18:1, 2-16:1) transport, mitochondrial membrane-cytoplasm (r_3675)
   diglyceride (1-18:1, 2-16:1) [mitochondrial membrane] ⇌ diglyceride (1-18:1, 2-16:1) [cytosol]

9. diglyceride (1-16:0, 2-18:1) transport, mitochondrial membrane-cytoplasm (r_3676)
   diglyceride (1-16:0, 2-18:1) [mitochondrial membrane] ⇌ diglyceride (1-16:0, 2-18:1) [cytosol]

10. diglyceride (1-16:1, 2-18:1) transport, mitochondrial membrane-cytoplasm (r_3677)
   diglyceride (1-16:1, 2-18:1) [mitochondrial membrane] ⇌ diglyceride (1-16:1, 2-18:1) [cytosol]

11. palmitate transport, mitochondrial membrane-cytoplasm (r_3678)
   palmitate [mitochondrial membrane] ⇌ palmitate [cytosol]
   MetaNetX MNXR99101

12. stearate transport, mitochondrial membrane-cytoplasm (r_3679)
   stearate [mitochondrial membrane] ⇌ stearate [cytosol]
   MetaNetX MNXR99109

13. coenzyme A transport, mitochondrial membrane-cytoplasm (r_3680)
   CoA [mitochondrial membrane] ⇌ CoA [cytosol]
   Genes: A0A1D8PED5 or Q5A7A9 or Q5ANI2 or A0A1D8PG00
   MetaNetX MNXR96815

14. phosphatidylglycerol transport (r_4060)
   phosphatidylglycerol backbone [mitochondrial membrane] → phosphatidylglycerol backbone [cytosol]
   Note: pseudo-reaction part of the SLIMEr formalism (PR #112); units in mg/gDWh

15. cardiolipin transport (r_4061)
   cardiolipin backbone [mitochondrial membrane] → cardiolipin backbone [cytosol]
   Note: pseudo-reaction part of the SLIMEr formalism (PR #112); units in mg/gDWh